One subsystem of THZPSN3 (BioSystemsUM/BioISO), a genome-scale metabolic model of Escherichia coli str. K-12 substr. MG1655: 27 reactions and 34 genes.

reaction | equation | compartment | EC | gene rule | PMID
aconitate isomerase (spontaneous) | trans-Aconitate ⇌ cis-Aconitate | cytoplasm | 5.3.3.7 | none (spontaneous) | -
Trans-aconitate methyltransferase | trans-Aconitate + S-Adenosyl-L-methionine → E-3-carboxy-2-pentenedioate 6-methyl ester + S-Adenosyl-L-homocysteine | cytoplasm | 2.1.1.144 | tam [b1519] | -
apolipoprotein N-acyltransferase (phosphatidylethanolamine, periplasm) | applipoprotein + phosphatidylethanolamine (dihexadecanoyl, n-C16:0) → 2-Acyl-sn-glycero-3-phosphoethanolamine (n-C16:0) + lipoprotein | periplasm | - | lnt [b0657] and lpp [b1677] | -
apolipoprotein N-acyltransferase (phosphatidylglycerol, periplasm) | applipoprotein + Phosphatidylglycerol (dihexadecanoyl, n-C16:0) → 2-Acyl-sn-glycero-3-phosphoglycerol (n-C16:0) + lipoprotein | periplasm | - | lnt [b0657] and lpp [b1677] | -
ATP maintenance requirement | ATP + H2O → ADP + H+ + Phosphate | cytoplasm | 3.6.1.15, 3.6.1.3, 3.6.1.5 | - | -
catalase | 2 Hydrogen peroxide → 2 H2O + O2 | cytoplasm | 1.11.1.6 | katE [b1732] or katG [b3942] | - Closed in the default model.
Carbamate kinase | ATP + CO2 + Ammonium ⇌ ADP + Carbamoyl phosphate + 2 H+ | cytoplasm | 2.7.2.2 | ybcF [b0521] or yahI [b0323] or yqeA [b2874] | -
choline dehydrogenase | Choline + NAD+ → Betaine aldehyde + H+ + NADH | cytoplasm | 1.1.99.1 | betA [b0311] | -
betaine-aldehyde dehydrogenase | Betaine aldehyde + H2O + NAD+ → Glycine betaine + 2 H+ + NADH | cytoplasm | 1.2.1.8 | betB [b0312] | -
betaine-aldehyde dehydrogenase | Betaine aldehyde + H2O + NADP+ → Glycine betaine + 2 H+ + NADPH | cytoplasm | 1.2.1.8 | betB [b0312] | -
Cyanide sulfurtransferase | Hydrogen cyanide + Thiosulfate → H+ + Sulfite + Thiocyanate | cytoplasm | 2.8.1.1 | glpE [b3425] | -
DsbA protein reoxidation reaction (aerobic) | Ubiquinone-8 [cytoplasm] + periplasmic protein disulfide isomerase I (reduced) [periplasm] → Ubiquinol-8 [cytoplasm] + periplasmic protein disulfide isomerase I (oxidized) [periplasm] | several | - | dsbA [b3860] and dsbB [b1185] | -
DsbA protein reoxidation reaction (anaerobic) | Menaquinone 8 [cytoplasm] + periplasmic protein disulfide isomerase I (reduced) [periplasm] → Menaquinol 8 [cytoplasm] + periplasmic protein disulfide isomerase I (oxidized) [periplasm] | several | - | dsbA [b3860] and dsbB [b1185] | -
DsbC:glutathione thiotransferase | protein disulfide isomerase II (oxidized) + 2 Reduced glutathione → protein disulfide isomerase II (reduced) + Oxidized glutathione | periplasm | - | dsbC [b2893] | -
DsbD reductase | fused thiol:disulfide interchange protein (oxidized) + Reduced thioredoxin → fused thiol:disulfide interchange protein (reduced) + Oxidized thioredoxin | cytoplasm | - | (dsbD [b4136] and trxC [b2582]) or (dsbD [b4136] and trxA [b3781]) | -
DsbG:glutathione thiotransferase | periplasmic disulfide isomerase/thiol-disulphide oxidase (oxidized) + 2 Reduced glutathione → periplasmic disulfide isomerase/thiol-disulphide oxidase (reduced) + Oxidized glutathione | periplasm | - | dsbG [b0604] | -
flavodoxin reductase (NADPH) | 2 flavodoxin semi oxidized + NADPH → 2 Flavodoxin reduced + H+ + NADP+ | cytoplasm | - | (fldA [b0684] and fpr [b3924]) or (fldB [b2895] and fpr [b3924]) | -
glutaredoxin reductase | glutaredoxin (oxidized) + 2 Reduced glutathione → glutaredoxin (reduced) + Oxidized glutathione | cytoplasm | 1.8.4.2 | grxB [b1064] or grxC [b3610] or grxD [b1654] or grxA [b0849] | -
glutathione peridoxase | 2 Reduced glutathione + Hydrogen peroxide → Oxidized glutathione + 2 H2O | cytoplasm | 1.11.1.9 | btuE [b1710] | -
HCO3 equilibration reaction | CO2 + H2O ⇌ H+ + Bicarbonate | cytoplasm | 4.2.1.1 | can [b0126] or cynT [b0339] | -
oxamate transcarbamoylase | Oxalureate + Phosphate → Carbamoyl phosphate + Oxamate | cytoplasm | 2.1.3.5 | - | -
Phosphonate hydrogenase (periplasm) | H2O + Phosphonate → H2 + Phosphate | periplasm | - | phoA [b0383] | -
Selenophosphate synthase | ATP + H2O + Selenide → AMP + Phosphate + Selenophosphate | cytoplasm | 2.7.9.3 | selD [b1764] | -
superoxide dismutase | 2 H+ + 2 Superoxide anion → Hydrogen peroxide + O2 | cytoplasm | 1.15.1.1 | sodA [b3908] or sodB [b1656] | - Closed in the default model.
superoxide dismutase | 2 H+ + 2 Superoxide anion → Hydrogen peroxide + O2 | periplasm | 1.15.1.1 | sodC [b1646] | - Closed in the default model.
hydrogen peroxide reductase (thioredoxin) | Hydrogen peroxide + Reduced thioredoxin → 2 H2O + Oxidized thioredoxin | cytoplasm | 1.11.1.15, 1.11.1.16 | (bcp [b2480] and trxA [b3781]) or (bcp [b2480] and trxC [b2582]) or btuE [b1710] | -
uricase | 2 H2O + O2 + Urate → Allantoin + CO2 + Hydrogen peroxide | cytoplasm | 1.7.3.3 | - | -

Genes: tam, lnt, lpp, betB, katE, katG, ybcF, yahI, yqeA, betA, glpE, dsbA, dsbB, dsbC, dsbD, trxC, trxA, dsbG, fldA, fpr, fldB, grxB, grxC, grxD, grxA, btuE, can, cynT, phoA, selD, sodA, sodB, sodC, bcp

Subsystem: Unassigned